# Metabolic pathways - Microbacterium aurantiacum (part 3 of 6)
KEGG pathway mcw01100
Organism: Microbacterium aurantiacum (Prokaryotes > Bacteria > Actinomycetota > Microbacterium)
Derived from the reference map by orthology, which does not show that the pathway is active here.
Only part of this genome's gene assignments is listed here.

Riboflavin biosynthesis, plants and bacteria, GTP => riboflavin/FMN/FAD (module M00125, partly present)
3) 5-Amino-6-(5'-phosphoribosylamino)uracil <=> 5-Amino-6-(5'-phospho-D-ribitylamino)uracil. 5-Amino-6-(5'-phospho-D-ribitylamino)uracil + NADP+ <=> 5-Amino-6-(5'-phosphoribosylamino)uracil + NADPH + H+ (R03458, EC 1.1.1.193). Catalysed by diaminohydroxyphosphoribosylaminopyrimidine deaminase / 5-amino-6-(5-phosphoribosylamino)uracil reductase: A8L33_07120.
4) 5-Amino-6-(5'-phospho-D-ribitylamino)uracil <=> 5-Amino-6-(1-D-ribitylamino)uracil. Reaction R07280.
5) New starting compound: D-Ribulose 5-phosphate <=> L-3,4-Dihydroxybutan-2-one 4-phosphate. D-Ribulose 5-phosphate <=> L-3,4-Dihydroxybutan-2-one 4-phosphate + Formate (R07281, EC 4.1.99.12). Catalysed by 3,4-dihydroxy 2-butanone 4-phosphate synthase / GTP cyclohydrolase II: A8L33_07110.
6) 5-Amino-6-(1-D-ribitylamino)uracil + L-3,4-Dihydroxybutan-2-one 4-phosphate <=> 6,7-Dimethyl-8-(D-ribityl)lumazine. 5-Amino-6-(1-D-ribitylamino)uracil + L-3,4-Dihydroxybutan-2-one 4-phosphate <=> 6,7-Dimethyl-8-(D-ribityl)lumazine + 2 H2O + Orthophosphate (R04457, EC 2.5.1.78). Catalysed by 6,7-dimethyl-8-ribityllumazine synthase: A8L33_07105.
7) 6,7-Dimethyl-8-(D-ribityl)lumazine <=> Riboflavin. 2 6,7-Dimethyl-8-(D-ribityl)lumazine <=> Riboflavin + 5-Amino-6-(1-D-ribitylamino)uracil (R00066, EC 2.5.1.9). Catalysed by riboflavin synthase: A8L33_07115.
8) Riboflavin <=> FMN. ATP + Riboflavin <=> ADP + FMN (R00549, EC 2.7.1.26). Catalysed by riboflavin kinase / FMN adenylyltransferase: A8L33_08265.
9) FMN <=> FAD. ATP + FMN <=> Diphosphate + FAD (R00161, EC 2.7.7.2). Catalysed by riboflavin kinase / FMN adenylyltransferase: A8L33_08265.

Gluconeogenesis, oxaloacetate => fructose-6P (module M00003, partly present)
1) Oxaloacetate <=> Phosphoenolpyruvate. GTP + Oxaloacetate <=> GDP + Phosphoenolpyruvate + CO2 (R00431, EC 4.1.1.32). Catalysed by phosphoenolpyruvate carboxykinase (GTP): A8L33_07060. Alternatively: ITP + Oxaloacetate <=> IDP + Phosphoenolpyruvate + CO2 (R00726, EC 4.1.1.32). Catalysed by phosphoenolpyruvate carboxykinase (GTP): A8L33_07060.
2) Phosphoenolpyruvate <=> 2-Phospho-D-glycerate. Reaction R00658 (A8L33_12550), as in step 9 of module M00001.
3) 2-Phospho-D-glycerate <=> 3-Phospho-D-glycerate. Reaction R01518 (A8L33_13620, A8L33_09705), as in step 8 of module M00001.
4) 3-Phospho-D-glycerate <=> 3-Phospho-D-glyceroyl phosphate. Reaction R01512 (pgk), as in step 7 of module M00001.
5) 3-Phospho-D-glyceroyl phosphate <=> D-Glyceraldehyde 3-phosphate. Reaction R01061 (A8L33_09455), as in step 6 of module M00001.
6) D-Glyceraldehyde 3-phosphate <=> Glycerone phosphate. Reaction R01015.
7) Glycerone phosphate + D-Glyceraldehyde 3-phosphate <=> D-Fructose 1,6-bisphosphate. Reaction R01068 (A8L33_12360), as in step 4 of module M00001.
8) D-Fructose 1,6-bisphosphate <=> D-Fructose 6-phosphate. Reaction R00762 (A8L33_12355), as in step 6 of module M00165.

Methionine biosynthesis, aspartate => homoserine => methionine (module M00017, partly present)
1) L-Aspartate <=> 4-Phospho-L-aspartate. Reaction R00480.
2) 4-Phospho-L-aspartate <=> L-Aspartate 4-semialdehyde. Reaction R02291 (A8L33_13855), as in step 2 of module M00016.
3) L-Aspartate 4-semialdehyde <=> L-Homoserine. L-Homoserine + NAD+ <=> L-Aspartate 4-semialdehyde + NADH + H+ (R01773, EC 1.1.1.3). Catalysed by homoserine dehydrogenase: A8L33_07995, A8L33_14915. Alternatively: L-Homoserine + NADP+ <=> L-Aspartate 4-semialdehyde + NADPH + H+ (R01775, EC 1.1.1.3). Catalysed by homoserine dehydrogenase: A8L33_07995, A8L33_14915.
4) L-Homoserine <=> O-Succinyl-L-homoserine. Succinyl-CoA + L-Homoserine <=> CoA + O-Succinyl-L-homoserine (R01777, EC 2.3.1.46). Catalysed by homoserine O-acetyltransferase/O-succinyltransferase: A8L33_07745.
5) O-Succinyl-L-homoserine <=> L-Cystathionine. O-Succinyl-L-homoserine + L-Cysteine <=> L-Cystathionine + Succinate (R03260, EC 2.5.1.48). Catalysed by cystathionine gamma-synthase: A8L33_05265.
6) From the product of step 3: L-Homoserine <=> O-Phospho-L-homoserine. ATP + L-Homoserine <=> ADP + O-Phospho-L-homoserine (R01771, EC 2.7.1.39). Catalysed by homoserine kinase: A8L33_08005.
7) O-Phospho-L-homoserine <=> L-Cystathionine. Reaction R13363.
8) L-Cystathionine <=> L-Homocysteine. L-Cystathionine + H2O <=> L-Homocysteine + Ammonia + Pyruvate (R01286, EC 4.4.1.13). Catalysed by cysteine-S-conjugate beta-lyase: A8L33_09540.
9) L-Homocysteine <=> L-Methionine. 5-Methyltetrahydropteroyltri-L-glutamate + L-Homocysteine <=> Tetrahydropteroyltri-L-glutamate + L-Methionine (R04405, EC 2.1.1.14). Catalysed by 5-methyltetrahydropteroyltriglutamate--homocysteine methyltransferase: A8L33_03290.

Heme biosynthesis, plants and bacteria, glutamate => heme (module M00121, partly present)
1) L-Glutamate <=> L-Glutamyl-tRNA(Glu). tRNA(Glu) + L-Glutamate + ATP <=> L-Glutamyl-tRNA(Glu) + Diphosphate + AMP (R05578, EC 6.1.1.17). Catalysed by glutamyl-tRNA synthetase: A8L33_11575.
2) L-Glutamyl-tRNA(Glu) <=> (S)-4-Amino-5-oxopentanoate. Reaction R04109.
3) (S)-4-Amino-5-oxopentanoate <=> 5-Aminolevulinate. 5-Aminolevulinate <=> (S)-4-Amino-5-oxopentanoate (R02272, EC 5.4.3.8). Catalysed by glutamate-1-semialdehyde 2,1-aminomutase: A8L33_13070.
4) 5-Aminolevulinate <=> Porphobilinogen. 2 5-Aminolevulinate <=> Porphobilinogen + 2 H2O (R00036, EC 4.2.1.24). Catalysed by porphobilinogen synthase: A8L33_13065.
5) Porphobilinogen <=> Hydroxymethylbilane. 4 Porphobilinogen + H2O <=> Hydroxymethylbilane + 4 Ammonia (R00084, EC 2.5.1.61). Catalysed by hydroxymethylbilane synthase: A8L33_13060.
6) Hydroxymethylbilane <=> Uroporphyrinogen III. Hydroxymethylbilane <=> Uroporphyrinogen III + H2O (R03165, EC 4.2.1.75). Catalysed by uroporphyrinogen-III synthase: A8L33_02360.
7) Uroporphyrinogen III <=> Coproporphyrinogen III. Uroporphyrinogen III <=> Coproporphyrinogen III + 4 CO2 (R03197, EC 4.1.1.37). Catalysed by uroporphyrinogen decarboxylase: A8L33_13045.
8) Coproporphyrinogen III <=> Protoporphyrinogen IX. Reaction R03220 or R06895.
9) Protoporphyrinogen IX <=> Protoporphyrin. Protoporphyrinogen IX + 3 Oxygen <=> Protoporphyrin + 3 Hydrogen peroxide (R03222, EC 1.3.3.4). Catalysed by protoporphyrinogen/coproporphyrinogen III oxidase: A8L33_02380, A8L33_13050.
10) Protoporphyrin <=> Heme. Protoporphyrin + Fe2+ <=> Heme + 2 H+ (R00310, EC 4.98.1.1). Catalysed by protoporphyrin/coproporphyrin ferrochelatase: A8L33_11110.

Leucine degradation, leucine => acetoacetate + acetyl-CoA (module M00036, partly present)
1) L-Leucine <=> 4-Methyl-2-oxopentanoate. L-Leucine + 2-Oxoglutarate <=> 4-Methyl-2-oxopentanoate + L-Glutamate (R01090, EC 2.6.1.42). Catalysed by branched-chain amino acid aminotransferase: A8L33_11590.
2) 4-Methyl-2-oxopentanoate + Enzyme N6-(lipoyl)lysine => [Dihydrolipoyllysine-residue (2-methylpropanoyl)transferase] S-(3-methylbutanoyl)dihydrolipoyllysine. 4-Methyl-2-oxopentanoate + Thiamin diphosphate <=> 3-Methyl-1-hydroxybutyl-ThPP + CO2 (R07601, EC 1.2.4.4). Catalysed by 2-oxoisovalerate dehydrogenase E1 component subunit alpha: A8L33_03065, A8L33_09660; 2-oxoisovalerate dehydrogenase E1 component subunit beta: A8L33_03060, A8L33_09665. Then: 3-Methyl-1-hydroxybutyl-ThPP + Enzyme N6-(lipoyl)lysine <=> [Dihydrolipoyllysine-residue (2-methylpropanoyl)transferase] S-(3-methylbutanoyl)dihydrolipoyllysine + Thiamin diphosphate (R07602, EC 1.2.4.4). Catalysed by 2-oxoisovalerate dehydrogenase E1 component subunit alpha: A8L33_03065, A8L33_09660; 2-oxoisovalerate dehydrogenase E1 component subunit beta: A8L33_03060, A8L33_09665.
3) [Dihydrolipoyllysine-residue (2-methylpropanoyl)transferase] S-(3-methylbutanoyl)dihydrolipoyllysine <=> 3-Methylbutanoyl-CoA + Enzyme N6-(dihydrolipoyl)lysine. 3-Methylbutanoyl-CoA + Enzyme N6-(dihydrolipoyl)lysine <=> CoA + [Dihydrolipoyllysine-residue (2-methylpropanoyl)transferase] S-(3-methylbutanoyl)dihydrolipoyllysine (R04097, EC 2.3.1.168). Catalysed by 2-oxoisovalerate dehydrogenase E2 component (dihydrolipoyl transacylase): A8L33_03055, A8L33_09670.
4) Enzyme N6-(dihydrolipoyl)lysine <=> Enzyme N6-(lipoyl)lysine. Reaction R07618 (A8L33_09035, A8L33_10495), as in step 6 of module M00009.
5) From the product of step 3: 3-Methylbutanoyl-CoA <=> 3-Methylcrotonyl-CoA. 3-Methylbutanoyl-CoA + FAD <=> 3-Methylcrotonyl-CoA + FADH2 (R04095, EC 1.3.8.7). Catalysed by acyl-CoA dehydrogenase: A8L33_04630.
6) 3-Methylcrotonyl-CoA <=> 3-Methylglutaconyl-CoA. ATP + 3-Methylcrotonyl-CoA + HCO3- <=> ADP + Orthophosphate + 3-Methylglutaconyl-CoA (R04138, EC 6.4.1.4). Catalysed by 3-methylcrotonyl-CoA carboxylase alpha subunit: A8L33_09685; 3-methylcrotonyl-CoA carboxylase beta subunit: A8L33_09680.
7) 3-Methylglutaconyl-CoA <=> (S)-3-Hydroxy-3-methylglutaryl-CoA. Reaction R02085.
8) (S)-3-Hydroxy-3-methylglutaryl-CoA <=> Acetoacetate. Reaction R01360.

Menaquinone biosynthesis, chorismate (+ polyprenyl-PP) => menaquinol (module M00116, partly present)
1) Chorismate <=> Isochorismate (R01717, EC 5.4.4.2). Catalysed by menaquinone-specific isochorismate synthase: A8L33_00425.
2) Isochorismate <=> 2-Succinyl-5-enolpyruvyl-6-hydroxy-3-cyclohexene-1-carboxylate. Isochorismate + 2-Oxoglutarate <=> 2-Succinyl-5-enolpyruvyl-6-hydroxy-3-cyclohexene-1-carboxylate + CO2 (R08165, EC 2.2.1.9). Catalysed by 2-succinyl-5-enolpyruvyl-6-hydroxy-3-cyclohexene-1-carboxylate synthase: A8L33_00455.
3) 2-Succinyl-5-enolpyruvyl-6-hydroxy-3-cyclohexene-1-carboxylate <=> (1R,6R)-6-Hydroxy-2-succinylcyclohexa-2,4-diene-1-carboxylate. Reaction R08166.
4) (1R,6R)-6-Hydroxy-2-succinylcyclohexa-2,4-diene-1-carboxylate <=> 2-Succinylbenzoate. 2-Succinylbenzoate + H2O <=> (1R,6R)-6-Hydroxy-2-succinylcyclohexa-2,4-diene-1-carboxylate (R04031, EC 4.2.1.113). Catalysed by o-succinylbenzoate synthase: A8L33_00525, A8L33_02530.
5) 2-Succinylbenzoate <=> 2-Succinylbenzoyl-CoA. ATP + 2-Succinylbenzoate + CoA <=> AMP + Diphosphate + 2-Succinylbenzoyl-CoA (R04030, EC 6.2.1.26). Catalysed by o-succinylbenzoate---CoA ligase: A8L33_00475.
6) 2-Succinylbenzoyl-CoA <=> 1,4-Dihydroxy-2-naphthoyl-CoA. 2-Succinylbenzoyl-CoA <=> 1,4-Dihydroxy-2-naphthoyl-CoA + H2O (R07263, EC 4.1.3.36). Catalysed by naphthoate synthase: A8L33_00480.
7) 1,4-Dihydroxy-2-naphthoyl-CoA <=> 1,4-Dihydroxy-2-naphthoate. Reaction R07262.
8) 1,4-Dihydroxy-2-naphthoate + all-trans-Polyprenyl diphosphate <=> Demethylmenaquinol. all-trans-Polyprenyl diphosphate + 1,4-Dihydroxy-2-naphthoate <=> Demethylmenaquinol + Diphosphate + CO2 (R10757, EC 2.5.1.74). Catalysed by 1,4-dihydroxy-2-naphthoate polyprenyltransferase: A8L33_00470.
9) Demethylmenaquinol <=> Menaquinol. Demethylmenaquinol + S-Adenosyl-L-methionine <=> Menaquinol + S-Adenosyl-L-homocysteine (R09736, EC 2.1.1.163). Catalysed by demethylmenaquinone methyltransferase / 2-methoxy-6-polyprenyl-1,4-benzoquinol methylase: A8L33_00415.

Heme biosynthesis, bacteria, glutamyl-tRNA => coproporphyrin III => heme (module M00926, partly present)
1) L-Glutamyl-tRNA(Glu) <=> (S)-4-Amino-5-oxopentanoate. Reaction R04109.
2) (S)-4-Amino-5-oxopentanoate <=> 5-Aminolevulinate. Reaction R02272 (A8L33_13070), as in step 3 of module M00121.
3) 5-Aminolevulinate <=> Porphobilinogen. Reaction R00036 (A8L33_13065), as in step 4 of module M00121.
4) Porphobilinogen <=> Hydroxymethylbilane. Reaction R00084 (A8L33_13060), as in step 5 of module M00121.
5) Hydroxymethylbilane <=> Uroporphyrinogen III. Reaction R03165 (A8L33_02360), as in step 6 of module M00121.
6) Uroporphyrinogen III <=> Coproporphyrinogen III. Reaction R03197 (A8L33_13045), as in step 7 of module M00121.
7) Coproporphyrinogen III <=> Coproporphyrin III. Coproporphyrinogen III + 3 Oxygen <=> Coproporphyrin III + 3 Hydrogen peroxide (R04178, EC 1.3.3.15). Catalysed by protoporphyrinogen/coproporphyrinogen III oxidase: A8L33_02380, A8L33_13050.
8) Coproporphyrin III <=> Fe-coproporphyrin III. Fe-coproporphyrin III + 2 H+ <=> Coproporphyrin III + Fe2+ (R11329, EC 4.99.1.9). Catalysed by protoporphyrin/coproporphyrin ferrochelatase: A8L33_11110.
9) Fe-coproporphyrin III <=> Heme. Reaction R11522.

Shikimate pathway, phosphoenolpyruvate + erythrose-4P => chorismate (module M00022, partly present)
1) Phosphoenolpyruvate + D-Erythrose 4-phosphate <=> 2-Dehydro-3-deoxy-D-arabino-heptonate 7-phosphate. Phosphoenolpyruvate + D-Erythrose 4-phosphate + H2O <=> 2-Dehydro-3-deoxy-D-arabino-heptonate 7-phosphate + Orthophosphate (R01826, EC 2.5.1.54). Catalysed by 3-deoxy-7-phosphoheptulonate synthase: A8L33_09095.
2) 2-Dehydro-3-deoxy-D-arabino-heptonate 7-phosphate <=> 3-Dehydroquinate. 2-Dehydro-3-deoxy-D-arabino-heptonate 7-phosphate <=> 3-Dehydroquinate + Orthophosphate (R03083, EC 4.2.3.4). Catalysed by 3-dehydroquinate synthase: A8L33_10040.
3) 3-Dehydroquinate <=> 3-Dehydroshikimate. 3-Dehydroquinate <=> 3-Dehydroshikimate + H2O (R03084, EC 4.2.1.10). Catalysed by 3-dehydroquinate dehydratase II: A8L33_10045.
4) 3-Dehydroshikimate <=> Shikimate. Reaction R02413.
5) Shikimate <=> Shikimate 3-phosphate. ATP + Shikimate <=> ADP + Shikimate 3-phosphate (R02412, EC 2.7.1.71). Catalysed by shikimate kinase: A8L33_10035.
6) Shikimate 3-phosphate <=> 5-O-(1-Carboxyvinyl)-3-phosphoshikimate. Phosphoenolpyruvate + Shikimate 3-phosphate <=> Orthophosphate + 5-O-(1-Carboxyvinyl)-3-phosphoshikimate (R03460, EC 2.5.1.19). Catalysed by 3-phosphoshikimate 1-carboxyvinyltransferase: A8L33_07695.
7) 5-O-(1-Carboxyvinyl)-3-phosphoshikimate <=> Chorismate. 5-O-(1-Carboxyvinyl)-3-phosphoshikimate <=> Chorismate + Orthophosphate (R01714, EC 4.2.3.5). Catalysed by chorismate synthase: A8L33_10030.

De novo pyrimidine biosynthesis, glutamine (+ PRPP) => UMP (module M00051, partly present)
1) L-Glutamine <=> Carbamoyl phosphate. Reaction R00575 (A8L33_10095, A8L33_10090), as in step 2 of module M00978.
2) Carbamoyl phosphate <=> N-Carbamoyl-L-aspartate. Carbamoyl phosphate + L-Aspartate <=> Orthophosphate + N-Carbamoyl-L-aspartate (R01397, EC 2.1.3.2). Catalysed by aspartate carbamoyltransferase catalytic subunit: A8L33_10075.
3) N-Carbamoyl-L-aspartate <=> (S)-Dihydroorotate. (S)-Dihydroorotate + H2O <=> N-Carbamoyl-L-aspartate (R01993, EC 3.5.2.3). Catalysed by dihydroorotase: A8L33_10080.
4) (S)-Dihydroorotate <=> Orotate. (S)-Dihydroorotate + Quinone <=> Orotate + Hydroquinone (R01868, EC 1.3.5.2). Catalysed by dihydroorotate dehydrogenase: A8L33_09255.
5) Orotate + 5-Phospho-alpha-D-ribose 1-diphosphate <=> Orotidine 5'-phosphate. Orotidine 5'-phosphate + Diphosphate <=> Orotate + 5-Phospho-alpha-D-ribose 1-diphosphate (R01870, EC 2.4.2.10). Catalysed by orotate phosphoribosyltransferase: A8L33_02745.
6) Orotidine 5'-phosphate <=> UMP. Orotidine 5'-phosphate <=> UMP + CO2 (R00965, EC 4.1.1.23). Catalysed by orotidine-5'-phosphate decarboxylase: A8L33_10100.

F420 biosynthesis, archaea (module M00378, partly present)
1) 5-Amino-6-(1-D-ribitylamino)uracil <=> 5-Amino-5-(4-hydroxybenzyl)-6-(D-ribitylimino)-5,6-dihydrouracil. 5-Amino-6-(1-D-ribitylamino)uracil + L-Tyrosine + S-Adenosyl-L-methionine <=> 5-Amino-5-(4-hydroxybenzyl)-6-(D-ribitylimino)-5,6-dihydrouracil + Iminoglycine + L-Methionine + 5'-Deoxyadenosine (R12161, EC 2.5.1.147). Catalysed by FO synthase: fbiC (A8L33_02330).
2) 5-Amino-5-(4-hydroxybenzyl)-6-(D-ribitylimino)-5,6-dihydrouracil <=> 7,8-Didemethyl-8-hydroxy-5-deazariboflavin. 5-Amino-5-(4-hydroxybenzyl)-6-(D-ribitylimino)-5,6-dihydrouracil + S-Adenosyl-L-methionine <=> 7,8-Didemethyl-8-hydroxy-5-deazariboflavin + Ammonia + L-Methionine + 5'-Deoxyadenosine (R12162, EC 4.3.1.32). Catalysed by FO synthase: fbiC.
3) New starting compound: (2S)-2-Phospholactate <=> (2S)-Lactyl-2-diphospho-5'-guanosine. (2S)-2-Phospholactate + GTP <=> (2S)-Lactyl-2-diphospho-5'-guanosine + Diphosphate (R09397, EC 2.7.7.68). Catalysed by 2-phospho-L-lactate/phosphoenolpyruvate guanylyltransferase: A8L33_02345.
4) (2S)-Lactyl-2-diphospho-5'-guanosine + 7,8-Didemethyl-8-hydroxy-5-deazariboflavin <=> Coenzyme F420-0. 7,8-Didemethyl-8-hydroxy-5-deazariboflavin + (2S)-Lactyl-2-diphospho-5'-guanosine <=> Coenzyme F420-0 + GMP (R09398, EC 2.7.8.28). Catalysed by LPPG:FO 2-phospho-L-lactate transferase: A8L33_02355.
5) Coenzyme F420-0 <=> Coenzyme F420-1. Coenzyme F420-0 + GTP + L-Glutamate <=> Coenzyme F420-1 + GDP + Orthophosphate (R09399, EC 6.3.2.31). Catalysed by coenzyme F420-0:L-glutamate ligase / coenzyme F420-1:gamma-L-glutamate ligase: A8L33_02080.
6) Coenzyme F420-1 <=> Coenzyme F420. Coenzyme F420-1 + GTP + L-Glutamate <=> Coenzyme F420 + GDP + Orthophosphate (R09400, EC 6.3.2.34). Catalysed by coenzyme F420-0:L-glutamate ligase / coenzyme F420-1:gamma-L-glutamate ligase: A8L33_02080.

Trehalose biosynthesis, D-glucose-1P => trehalose (module M00565, partly present)
1) D-Glucose 1-phosphate <=> ADP-glucose. ATP + D-Glucose 1-phosphate <=> Diphosphate + ADP-glucose (R00948, EC 2.7.7.27). Catalysed by glucose-1-phosphate adenylyltransferase: A8L33_09615.
2) ADP-glucose <=> Amylose. Reaction R02421.
3) Amylose <=> Starch (R02110, EC 2.4.1.18). Catalysed by 1,4-alpha-glucan branching enzyme: A8L33_11265.
4) Starch <=> Maltodextrin. Starch + n H2O <=> (n+1) Maltodextrin (R11261, EC 3.2.1.68). Catalysed by isoamylase: A8L33_01435.
5) Maltodextrin <=> 1-alpha-D-[(1->4)-alpha-D-Glucosyl](n-1)-alpha-D-glucopyranoside (R01824, EC 5.4.99.15). Catalysed by (1->4)-alpha-D-glucan 1-alpha-D-glucosylmutase: A8L33_01430.
6) 1-alpha-D-[(1->4)-alpha-D-Glucosyl](n-1)-alpha-D-glucopyranoside <=> alpha,alpha-Trehalose. 1-alpha-D-[(1->4)-alpha-D-Glucosyl](n-1)-alpha-D-glucopyranoside + H2O <=> alpha,alpha-Trehalose + Maltodextrin (R11256, EC 3.2.1.141). Catalysed by maltooligosyltrehalose trehalohydrolase: A8L33_01425.

NAD biosynthesis, tryptophan => quinolinate => NAD (module M00912, partly present)
1) L-Tryptophan <=> L-Formylkynurenine. L-Tryptophan + Oxygen <=> L-Formylkynurenine (R00678, EC 1.13.11.11). Catalysed by tryptophan 2,3-dioxygenase: A8L33_04760.
2) L-Formylkynurenine <=> L-Kynurenine. Reaction R01959.
3) L-Kynurenine <=> 3-Hydroxy-L-kynurenine. Reaction R01960.
4) 3-Hydroxy-L-kynurenine <=> 3-Hydroxyanthranilate. 3-Hydroxy-L-kynurenine + H2O <=> 3-Hydroxyanthranilate + L-Alanine (R02668, EC 3.7.1.3). Catalysed by kynureninase: A8L33_04745.
5) 3-Hydroxyanthranilate <=> 2-Amino-3-carboxymuconate semialdehyde. Reaction R02665.
6) 2-Amino-3-carboxymuconate semialdehyde <=> Quinolinate. Quinolinate + H2O <=> 2-Amino-3-carboxymuconate semialdehyde (R04293). Non-enzymatic.
7) Quinolinate <=> Nicotinate D-ribonucleotide. Reaction R03348 (A8L33_12245), as in step 3 of module M00115.
8) Nicotinate D-ribonucleotide <=> Deamino-NAD+. Reaction R03005 (A8L33_10955), as in step 4 of module M00115.
9) Deamino-NAD+ <=> NAD+. Reaction R00257 (A8L33_00730), as in step 5 of module M00115.

Tryptophan biosynthesis, chorismate => tryptophan (module M00023, partly present)
1) Chorismate <=> Anthranilate. Reaction R00985 or R00986.
2) Anthranilate <=> N-(5-Phospho-D-ribosyl)anthranilate. N-(5-Phospho-D-ribosyl)anthranilate + Diphosphate <=> Anthranilate + 5-Phospho-alpha-D-ribose 1-diphosphate (R01073, EC 2.4.2.18). Catalysed by anthranilate phosphoribosyltransferase: A8L33_09315.
3) N-(5-Phospho-D-ribosyl)anthranilate <=> 1-(2-Carboxyphenylamino)-1-deoxy-D-ribulose 5-phosphate (R03509, EC 5.3.1.24). Catalysed by phosphoribosyl isomerase A: A8L33_08600.
4) 1-(2-Carboxyphenylamino)-1-deoxy-D-ribulose 5-phosphate <=> Indoleglycerol phosphate. 1-(2-Carboxyphenylamino)-1-deoxy-D-ribulose 5-phosphate <=> Indoleglycerol phosphate + CO2 + H2O (R03508, EC 4.1.1.48). Catalysed by indole-3-glycerol phosphate synthase: A8L33_10205.
5) Indoleglycerol phosphate <=> L-Tryptophan. L-Serine + Indoleglycerol phosphate <=> L-Tryptophan + D-Glyceraldehyde 3-phosphate + H2O (R02722, EC 4.2.1.20). Catalysed by tryptophan synthase alpha chain: A8L33_10215; tryptophan synthase beta chain: A8L33_10210.

Pyrimidine degradation, uracil => beta-alanine, thymine => 3-aminoisobutanoate (module M00046, partly present)
1) Uracil <=> 5,6-Dihydrouracil. Reaction R00978 or R00977.
2) 5,6-Dihydrouracil <=> 3-Ureidopropionate. 5,6-Dihydrouracil + H2O <=> 3-Ureidopropionate (R02269, EC 3.5.2.2). Catalysed by dihydropyrimidinase: A8L33_05650.
3) 3-Ureidopropionate <=> beta-Alanine. 3-Ureidopropionate + H2O <=> beta-Alanine + CO2 + Ammonia (R00905, EC 3.5.1.6). Catalysed by beta-ureidopropionase: A8L33_05655.
4) New starting compound: Thymine <=> (R)-5,6-Dihydrothymine. Reaction R01415 or R11026.
5) (R)-5,6-Dihydrothymine <=> (R)-3-Ureidoisobutyrate. (R)-5,6-Dihydrothymine + H2O <=> (R)-3-Ureidoisobutyrate (R03055, EC 3.5.2.2). Catalysed by dihydropyrimidinase: A8L33_05650.
6) (R)-3-Ureidoisobutyrate <=> (R)-3-Amino-2-methylpropanoate. (R)-3-Ureidoisobutyrate + H2O <=> (R)-3-Amino-2-methylpropanoate + CO2 + Ammonia (R04666, EC 3.5.1.6). Catalysed by beta-ureidopropionase: A8L33_05655.

Purine degradation, xanthine => urea (module M00546, partly present)
1) Xanthine <=> Urate. Reaction R02103 or R02107.
2) Urate <=> 5-Hydroxyisourate. Urate + Oxygen + H2O <=> 5-Hydroxyisourate + Hydrogen peroxide (R02106, EC 1.7.3.3). Catalysed by urate oxidase: A8L33_04275.
3) 5-Hydroxyisourate <=> 5-Hydroxy-2-oxo-4-ureido-2,5-dihydro-1H-imidazole-5-carboxylate. 5-Hydroxyisourate + H2O <=> 5-Hydroxy-2-oxo-4-ureido-2,5-dihydro-1H-imidazole-5-carboxylate (R06601, EC 3.5.2.17). Catalysed by 5-hydroxyisourate hydrolase: A8L33_04280.
4) 5-Hydroxy-2-oxo-4-ureido-2,5-dihydro-1H-imidazole-5-carboxylate <=> (S)-Allantoin. 5-Hydroxy-2-oxo-4-ureido-2,5-dihydro-1H-imidazole-5-carboxylate <=> (S)-Allantoin + CO2 (R06604, EC 4.1.1.97). Catalysed by 2-oxo-4-hydroxy-4-carboxy-5-ureidoimidazoline decarboxylase: A8L33_04285.
5) (S)-Allantoin <=> Allantoate. (S)-Allantoin + H2O <=> Allantoate (R02425, EC 3.5.2.5). Catalysed by allantoinase: A8L33_04290.
6) Allantoate <=> Urea. Reaction R02422.

Fatty acid biosynthesis, initiation (module M00082, partly present)
1) Acetyl-CoA <=> Malonyl-CoA. ATP + Acetyl-CoA + HCO3- <=> ADP + Orthophosphate + Malonyl-CoA (R00742, EC 6.4.1.2). Catalysed by acetyl-CoA/propionyl-CoA/long-chain acyl-CoA carboxylase, biotin carboxylase, biotin carboxyl carrier protein: A8L33_07300.
2) Malonyl-CoA <=> Malonyl-[acyl-carrier protein]. Malonyl-CoA + Acyl-carrier protein <=> CoA + Malonyl-[acyl-carrier protein] (R01626, EC 2.3.1.39). Catalysed by [acyl-carrier-protein] S-malonyltransferase: A8L33_10655.
3) From the substrate of step 1: Acetyl-CoA <=> Acetyl-[acyl-carrier protein]. Reaction R01624.
4) Acetyl-[acyl-carrier protein] + Malonyl-[acyl-carrier protein] <=> Acetoacetyl-[acp]. Acetyl-[acyl-carrier protein] + Malonyl-[acyl-carrier protein] <=> Acetoacetyl-[acp] + CO2 + Acyl-carrier protein (R04355, EC 2.3.1.179). Catalysed by 3-oxoacyl-[acyl-carrier-protein] synthase II: A8L33_10670.
* Alternative to steps 3-4: Acetyl-CoA + Malonyl-[acyl-carrier protein] <=> Acetoacetyl-[acp]. Acetyl-CoA + Malonyl-[acyl-carrier protein] <=> Acetoacetyl-[acp] + CoA + CO2 (R10707, EC 2.3.1.180). Catalysed by 3-oxoacyl-[acyl-carrier-protein] synthase III: A8L33_10660.

Molybdenum cofactor biosynthesis, GTP => molybdenum cofactor (module M00880, partly present)
1) GTP <=> (8S)-3',8-Cyclo-7,8-dihydroguanosine 5'-triphosphate. GTP + S-Adenosyl-L-methionine + Reduced acceptor <=> (8S)-3',8-Cyclo-7,8-dihydroguanosine 5'-triphosphate + 5'-Deoxyadenosine + L-Methionine + Acceptor (R09394, EC 4.1.99.22). Catalysed by GTP 3',8-cyclase: A8L33_14700.
2) (8S)-3',8-Cyclo-7,8-dihydroguanosine 5'-triphosphate <=> Precursor Z. (8S)-3',8-Cyclo-7,8-dihydroguanosine 5'-triphosphate + H2O <=> Precursor Z + Diphosphate (R11372, EC 4.6.1.17). Catalysed by cyclic pyranopterin monophosphate synthase: A8L33_14760.
3) Precursor Z <=> Molybdopterin. Precursor Z + 2 Thiocarboxy-[sulfur-carrier protein] <=> Molybdopterin + 2 Sulfur-carrier protein (R09395, EC 2.8.1.12). Catalysed by molybdopterin synthase catalytic subunit: A8L33_14780.
4) Molybdopterin <=> Adenylated molybdopterin. Reaction R09726.
5) Adenylated molybdopterin <=> Molybdoenzyme molybdenum cofactor. Adenylated molybdopterin + Molybdate <=> Molybdoenzyme molybdenum cofactor + AMP + H2O (R09735, EC 2.10.1.1). Catalysed by molybdopterin molybdotransferase: A8L33_14755.

Proline metabolism (module M00972, partly present)
1) L-Ornithine <=> L-Glutamate 5-semialdehyde. L-Ornithine + 2-Oxoglutarate <=> L-Glutamate 5-semialdehyde + L-Glutamate (R00667, EC 2.6.1.13). Catalysed by ornithine--oxo-acid transaminase: A8L33_02010.
2) L-Glutamate 5-semialdehyde <=> (S)-1-Pyrroline-5-carboxylate. L-Glutamate 5-semialdehyde <=> (S)-1-Pyrroline-5-carboxylate + H2O (R03314). Non-enzymatic.
3) (S)-1-Pyrroline-5-carboxylate <=> L-Proline. L-Proline + NAD+ <=> (S)-1-Pyrroline-5-carboxylate + NADH + H+ (R01248, EC 1.5.1.2). Catalysed by pyrroline-5-carboxylate reductase: A8L33_00640. Alternatively: Reaction R01251 (A8L33_00640), as in step 4 of module M00015.
4) L-Proline <=> (S)-1-Pyrroline-5-carboxylate. Reaction R01253 (A8L33_02035), as in step 1 of module M00970.

Adenine ribonucleotide degradation, AMP => Urate (module M00958, partly present)
1) AMP <=> IMP. Reaction R00181.
2) IMP <=> Inosine. IMP + H2O <=> Inosine + Orthophosphate (R01126, EC 3.1.3.5). Catalysed by 5'-nucleotidase: A8L33_02145, A8L33_05725; 5'-nucleotidase: A8L33_02740.
3) From the substrate of step 1: AMP <=> Adenosine. AMP + H2O <=> Adenosine + Orthophosphate (R00183, EC 3.1.3.5). Catalysed by 5'-nucleotidase: A8L33_02145, A8L33_05725; 5'-nucleotidase: A8L33_02740.
4) Adenosine <=> Inosine. Adenosine + H2O <=> Inosine + Ammonia (R01560, EC 3.5.4.4). Catalysed by adenosine deaminase: A8L33_07220.
5) Inosine <=> Hypoxanthine. Inosine + Orthophosphate <=> Hypoxanthine + alpha-D-Ribose 1-phosphate (R01863, EC 2.4.2.1). Catalysed by purine-nucleoside phosphorylase: A8L33_07290.
6) Hypoxanthine <=> Xanthine. Reaction R01768 or R01769.
7) Xanthine <=> Urate. Reaction R02103 or R02107.

Phenylalanine biosynthesis, chorismate => phenylpyruvate => phenylalanine (module M00024, partly present)
1) Chorismate <=> Prephenate (R01715, EC 5.4.99.5). Catalysed by chorismate mutase: A8L33_04175.
2) Prephenate <=> Phenylpyruvate. Prephenate <=> Phenylpyruvate + H2O + CO2 (R01373, EC 4.2.1.51). Catalysed by prephenate dehydratase: A8L33_01630.
3) Phenylpyruvate <=> L-Phenylalanine. L-Phenylalanine + 2-Oxoglutarate <=> Phenylpyruvate + L-Glutamate (R00694, EC 2.6.1.1, 2.6.1.9). Catalysed by aspartate aminotransferase: A8L33_00245; histidinol-phosphate aminotransferase: A8L33_03070, A8L33_08585.

Tyrosine biosynthesis, chorismate => HPP => tyrosine (module M00025, partly present)
1) Chorismate <=> Prephenate. Reaction R01715 (A8L33_04175), as in step 1 of module M00024.
2) Prephenate <=> 3-(4-Hydroxyphenyl)pyruvate. Prephenate + NAD+ <=> 3-(4-Hydroxyphenyl)pyruvate + CO2 + NADH + H+ (R01728, EC 1.3.1.12). Catalysed by prephenate dehydrogenase: A8L33_08790.
3) 3-(4-Hydroxyphenyl)pyruvate <=> L-Tyrosine. L-Tyrosine + 2-Oxoglutarate <=> 3-(4-Hydroxyphenyl)pyruvate + L-Glutamate (R00734, EC 2.6.1.1, 2.6.1.9). Catalysed by aspartate aminotransferase: A8L33_00245; histidinol-phosphate aminotransferase: A8L33_03070, A8L33_08585.

GABA (gamma-Aminobutyrate) shunt (module M00027, partly present)
1) L-Glutamate <=> 4-Aminobutanoate. Reaction R00261.
2) 4-Aminobutanoate <=> Succinate semialdehyde. 4-Aminobutanoate + 2-Oxoglutarate <=> Succinate semialdehyde + L-Glutamate (R01648, EC 2.6.1.19). Catalysed by 4-aminobutyrate aminotransferase / (S)-3-amino-2-methylpropionate transaminase / 5-aminovalerate transaminase: A8L33_00215.
3) Succinate semialdehyde <=> Succinate. Succinate semialdehyde + NAD+ + H2O <=> Succinate + NADH + H+ (R00713, EC 1.2.1.16). Catalysed by succinate-semialdehyde dehydrogenase / glutarate-semialdehyde dehydrogenase: A8L33_00195, A8L33_07050. Alternatively: Succinate semialdehyde + NADP+ + H2O <=> Succinate + NADPH + H+ (R00714, EC 1.2.1.16, 1.2.1.79). Catalysed by succinate-semialdehyde dehydrogenase / glutarate-semialdehyde dehydrogenase: A8L33_00195, A8L33_07050.

C1-unit interconversion, prokaryotes (module M00140, partly present)
1) Tetrahydrofolate <=> 5,10-Methylenetetrahydrofolate. 5,10-Methylenetetrahydrofolate + Glycine + H2O <=> Tetrahydrofolate + L-Serine (R00945, EC 2.1.2.1). Catalysed by glycine hydroxymethyltransferase: A8L33_06950.
2) 5,10-Methylenetetrahydrofolate <=> 5,10-Methenyltetrahydrofolate. 5,10-Methylenetetrahydrofolate + NADP+ <=> 5,10-Methenyltetrahydrofolate + NADPH (R01220, EC 1.5.1.5). Catalysed by methylenetetrahydrofolate dehydrogenase (NADP+) / methenyltetrahydrofolate cyclohydrolase: A8L33_06955.
3) 5,10-Methenyltetrahydrofolate <=> 10-Formyltetrahydrofolate. 5,10-Methenyltetrahydrofolate + H2O <=> 10-Formyltetrahydrofolate + H+ (R01655, EC 3.5.4.9). Catalysed by methylenetetrahydrofolate dehydrogenase (NADP+) / methenyltetrahydrofolate cyclohydrolase: A8L33_06955.
4) 10-Formyltetrahydrofolate <=> Tetrahydrofolate. Reaction R00943.

Pantothenate biosynthesis, valine/L-aspartate => pantothenate (module M00119, partly present)
1) L-Valine <=> 3-Methyl-2-oxobutanoic acid. Reaction R01214 (A8L33_11590), as in step 5 of module M00019.
2) 3-Methyl-2-oxobutanoic acid <=> 2-Dehydropantoate. 5,10-Methylenetetrahydrofolate + 3-Methyl-2-oxobutanoic acid + H2O <=> Tetrahydrofolate + 2-Dehydropantoate (R01226, EC 2.1.2.11). Catalysed by 3-methyl-2-oxobutanoate hydroxymethyltransferase: A8L33_00945.
3) 2-Dehydropantoate <=> (R)-Pantoate. Reaction R02472.
4) New starting compound: L-Aspartate <=> beta-Alanine. Reaction R00489.
5) (R)-Pantoate + beta-Alanine <=> Pantothenate. ATP + (R)-Pantoate + beta-Alanine <=> AMP + Diphosphate + Pantothenate (R02473, EC 6.3.2.1). Catalysed by pantoate--beta-alanine ligase: A8L33_00935.

Homoprotocatechuate degradation, homoprotocatechuate => 2-oxohept-3-enedioate (module M00533, partly present)
1) 3,4-Dihydroxyphenylacetate <=> 2-Hydroxy-5-carboxymethylmuconate semialdehyde. Reaction R03303.
2) 2-Hydroxy-5-carboxymethylmuconate semialdehyde <=> 5-Carboxymethyl-2-hydroxymuconate. 2-Hydroxy-5-carboxymethylmuconate semialdehyde + NAD+ + H2O <=> 5-Carboxymethyl-2-hydroxymuconate + NADH + H+ (R04418, EC 1.2.1.60). Catalysed by 5-carboxymethyl-2-hydroxymuconic-semialdehyde dehydrogenase: A8L33_07010.
3) 5-Carboxymethyl-2-hydroxymuconate <=> 5-Carboxy-2-oxohept-3-enedioate. Reaction R04379.
4) 5-Carboxy-2-oxohept-3-enedioate <=> 2-Hydroxyhepta-2,4-dienedioate. 5-Carboxy-2-oxohept-3-enedioate <=> 2-Hydroxyhepta-2,4-dienedioate + CO2 (R04380, EC 4.1.1.68). Catalysed by 5-oxopent-3-ene-1,2,5-tricarboxylate decarboxylase / 2-hydroxyhepta-2,4-diene-1,7-dioate isomerase: A8L33_07020.
5) 2-Hydroxyhepta-2,4-dienedioate <=> 2-Oxohept-3-enedioate. 2-Oxohept-3-enedioate <=> 2-Hydroxyhepta-2,4-dienedioate (R04134, EC 5.3.3.-). Catalysed by 5-oxopent-3-ene-1,2,5-tricarboxylate decarboxylase / 2-hydroxyhepta-2,4-diene-1,7-dioate isomerase: A8L33_07020.

Isoleucine biosynthesis, pyruvate => 2-oxobutanoate (module M00535, partly present)
1) Pyruvate <=> (R)-2-Methylmalate. Reaction R07399.
2) (R)-2-Methylmalate <=> 2-Methylmaleate. (R)-2-Methylmalate <=> 2-Methylmaleate + H2O (R03896, EC 4.2.1.35). Catalysed by 3-isopropylmalate/(R)-2-methylmalate dehydratase large subunit: A8L33_11525; 3-isopropylmalate/(R)-2-methylmalate dehydratase small subunit: A8L33_11520.
3) 2-Methylmaleate <=> D-erythro-3-Methylmalate. 2-Methylmaleate + H2O <=> D-erythro-3-Methylmalate (R03898, EC 4.2.1.35). Catalysed by 3-isopropylmalate/(R)-2-methylmalate dehydratase large subunit: A8L33_11525; 3-isopropylmalate/(R)-2-methylmalate dehydratase small subunit: A8L33_11520.
